One subsystem of Serinicoccus-marinus (paromita98/RECONSTRUCTION-OF-GENOME-SCALE-METABOLIC-MODEL), a genome-scale metabolic model of Serinicoccus marinus: 8 reactions and 2 genes.

1. ATP:D-glucose 6-phosphotransferase, EC 2.7.1.1, 2.7.1.2
   D-Glucose + ATP → H+ + ADP + D-glucose-6-phosphate  (cytosol)

2. alpha-D-Glucose 1-phosphate 1,6-phosphomutase, EC 5.4.2.2, 2.7.5.1
   Glucose-1-phosphate ⇌ D-glucose-6-phosphate  (cytosol)
   Genes: NZ_CP043808_1_2279645_2281066 or NZ_CP043808_1_888447_889832

3. D-Ribose 1,5-phosphomutase, EC 5.4.2.2, 2.7.5.1
   Ribose 1-phosphate ⇌ ribose-5-phosphate  (cytosol)
   Genes: NZ_CP043808_1_2279645_2281066 or NZ_CP043808_1_888447_889832

4. ATP:beta-D-glucose 6-phosphotransferase, EC 2.7.1.1, 2.7.1.2
   beta-D-Glucose + ATP → H+ + ADP + beta-D-Glucose 6-phosphate  (cytosol)

5. alpha-D-glucose 1,6-phosphomutase, EC 5.4.2.2, 2.7.5.1
   Glucose-1-phosphate ⇌ beta-D-Glucose 6-phosphate  (cytosol)
   Genes: NZ_CP043808_1_2279645_2281066 or NZ_CP043808_1_888447_889832

6. alpha-D-Hexose 1-phosphate 1,6-phosphomutase, EC 5.4.2.2, 2.7.5.1
   alpha-D-Hexose 1-phosphate ⇌ alpha-D-Hexose 6-phosphate  (cytosol)
   Genes: NZ_CP043808_1_2279645_2281066 or NZ_CP043808_1_888447_889832

7. D-Ribose 1,5-phosphomutase, EC 5.4.2.2, 2.7.5.1
   Ribose 1-phosphate ⇌ alpha-D-Ribose 5-phosphate  (cytosol)
   Genes: NZ_CP043808_1_2279645_2281066 or NZ_CP043808_1_888447_889832

8. ATP:alpha-D-glucose 6-phosphotransferase, EC 2.7.1.1, 2.7.1.2
   ATP + ALPHA-D-GLUCOSE → H+ + ADP + 6-O-phosphonato-alpha-D-glucopyranose  (cytosol)

Subsystem: glucose and glucose-1-phosphate degradation